# De Novo Triacylglycerol Biosynthesis TG(16:1(9Z)/24:0/18:3(6Z,9Z,12Z)) (SMP0021289, PW022164)

Organism: Homo sapiens
Category: Metabolite Pathway / Metabolic

## Summary
A triglyceride (TG, triacylglycerol, TAG, or triacylglyceride) is an ester derived from glycerol and three fatty acids. Triglycerides are the main constituents of body fat in humans and other animals, as well as vegetable fat. They are also present in the blood to enable the bidirectional transference of adipose fat and blood glucose from the liver, and are a major component of human skin oils. (Wikipedia) De novo biosynthesis of triglycerides is also known as the phosphatidic acid pathway, and it is mainly associated with the liver and adipose tissue. All membrane-localized enzymes are coloured dark green in the image. First, dihydroxyacetone phosphate (or glycerone phosphate) from glycolysis is used by the cytosolic enzyme glycerol-3-phosphate dehydrogenase [NAD(+)] to synthesize sn-glycerol 3-phosphate. Second, the mitochondrial outer membrane enzyme glycerol-3-phosphate acyltransferase esterifies an acyl-group to the sn-1 position of sn-glycerol 3-phosphate to form 1-acyl-sn-glycerol 3-phosphate (lysophosphatidic acid or LPA). The next three steps are localized to the endoplasmic reticulum membrane. The enzyme 1-acyl-sn-glycerol-3-phosphate acyltransferase converts LPA into phosphatidic acid (1,2-diacyl-sn-glycerol 3-phosphate) by esterifying an acyl-group to the sn-2 position of the glycerol backbone. Next, magnesium-dependent phosphatidate phosphatase catalyzes the conversion of phosphatidic acid into diacylglycerol. Last, the enzyme diacylglycerol O-acyltransferase synthesizes triacylglycerol from diacylglycerol and a fatty acyl-CoA.

## Steps
1. NADH + Dihydroxyacetone phosphate + Hydrogen Ion => NAD + Glycerol 3-phosphate; catalysed by Glycerol-3-phosphate dehydrogenase [NAD(+)], cytoplasmic (GPD1)
2. Palmitoleyl-CoA + Glycerol 3-phosphate => Coenzyme A + LPA(16:1(9Z)/0:0); catalysed by Glycerol-3-phosphate acyltransferase 1, mitochondrial (GPAM)
3. Tetracosanoyl-CoA + LPA(16:1(9Z)/0:0) => Coenzyme A + PA(16:1(9Z)/24:0); catalysed by 1-acyl-sn-glycerol-3-phosphate acyltransferase alpha (AGPAT1)
4. Water + PA(16:1(9Z)/24:0) => DG(16:1(9Z)/24:0/0:0) + Phosphate; catalysed by Phosphatidate phosphatase LPIN1 (LPIN1)
5. DG(16:1(9Z)/24:0/0:0) + gamma-Linolenoyl-CoA => Coenzyme A + TG(16:1(9Z)/24:0/18:3(6Z,9Z,12Z)); catalysed by Diacylglycerol O-acyltransferase 1 (DGAT1)

## Linked pathways
Glycolysis via Dihydroxyacetone phosphate

## Proteins
Glycerol-3-phosphate acyltransferase 1, mitochondrial (GPAM, Q9HCL2); Glycerol-3-phosphate dehydrogenase [NAD(+)], cytoplasmic (GPD1, P21695); 1-acyl-sn-glycerol-3-phosphate acyltransferase alpha (AGPAT1, Q99943); Diacylglycerol O-acyltransferase 1 (DGAT1, O75907); Phosphatidate phosphatase LPIN1 (LPIN1, Q14693)

## Metabolites
Coenzyme A; DG(16:1(9Z)/24:0/0:0); Dihydroxyacetone phosphate; Glycerol 3-phosphate; Hydrogen Ion; LPA(16:1(9Z)/0:0); NAD; NADH; PA(16:1(9Z)/24:0); Palmitoleyl-CoA; Phosphate; TG(16:1(9Z)/24:0/18:3(6Z,9Z,12Z)); Tetracosanoyl-CoA; Water; gamma-Linolenoyl-CoA

## References
PMID 18238778, PMID 21873652, PMID 16214399, PMID 8944226, PMID 24549054, PMID 7772607, PMID 14702039, PMID 17974005